Lightreactions in Arabidopsis thaliana
Subsystem of Model Exported from COBRA Toolbox (emilpaulitz/PCM), a genome-scale metabolic model of Arabidopsis thaliana. It holds 7 reactions and 70 genes.

reaction | equation | compartment | EC | gene rule | PMID
ATP phosphohydrolase | H2O, water + Adenosine 5-triphosphate → Adenosine 5-diphosphate + Orthophosphate + H+, proton | chloroplast | 3.6.1.5, 3.6.1.8, 3.6.1.15, 3.6.1.-, 7.1.2.2 | lcl_JABCRI010000006.1_prot_KAF8405387.1_1384 and lcl_JABCRI010000006.1_prot_KAF8405387.1_1384 | -
ATPase_h | Adenosine 5-diphosphate [chloroplast] + Orthophosphate [chloroplast] + 4 H+, proton [thylakoidLumen] ⇌ H2O, water [chloroplast] + Adenosine 5-triphosphate [chloroplast] + 3 H+, proton [chloroplast] | several | 3.6.3.14 | atpA_ATP_synthase_CF1_alpha_subunit and atpF_ATP_synthase_CF0_B_subunit and atpH_ATP_synthase_CF0_C_subunit and atpI_ATP_synthase_CF0_A_subunit and (atpE_ATP_synthase_CF1_epsilon_subunit or lcl_JABCRI010000005.1_prot_KAF8405767.1_142) and (atpB_ATP_synthase_CF1_beta_subunit or lcl_JABCRI010000021.1_prot_KAF8380769.1_902) | -
photosystem II | 2 H2O, water [chloroplast] + 4 H+, proton [chloroplast] + 4 Photon [chloroplast] + 2 Plastoquinone-9 [chloroplast] → O2, oxygen [chloroplast] + 2 Plastoquinol-9 [chloroplast] + 4 H+, proton [thylakoidLumen] | several | 1.10.3.9 | (psbA_photosystem_II_protein_D1 and psbK_photosystem_II_protein_K and psbI_photosystem_II_protein_I and psbM_photosystem_II_protein_M and psbD_photosystem_II_protein_D2 and psbC_photosystem_II_44_kDa_protein and (lcl_JABCRI010000006.1_prot_KAF8404532.1_529 or psbZ_photosystem_II_protein_Z) and psbJ_photosystem_II_protein_J and psbL_photosystem_II_protein_L and psbF_photosystem_II_protein_VI and psbE_photosystem_II_protein_V and (lcl_JABCRI010000010.1_prot_KAF8398787.1_156 or psbB_photosystem_II_47_kDa_protein) and psbT_photosystem_II_protein_T and psbN_photosystem_II_protein_N and (lcl_JABCRI010000017.1_prot_KAF8391526.1_719 or psbH_photosystem_II_protein_H) and PSBP-1 [At1g06680] and lcl_JABCRI010000006.1_prot_KAF8404088.1_85 and PSBY [At1g67740] and PSBR [At1g79040] and PSBX [At2g06520] and PSBW [At2g30570] and PSBTN [At3g21055] and PSBO2 [At3g50820] and PSBQ-2 [At4g05180]) or (psbA_photosystem_II_protein_D1 and psbK_photosystem_II_protein_K and psbI_photosystem_II_protein_I and psbM_photosystem_II_protein_M and psbD_photosystem_II_protein_D2 and psbC_photosystem_II_44_kDa_protein and (lcl_JABCRI010000006.1_prot_KAF8404532.1_529 or psbZ_photosystem_II_protein_Z) and psbJ_photosystem_II_protein_J and psbL_photosystem_II_protein_L and psbF_photosystem_II_protein_VI and psbE_photosystem_II_protein_V and (lcl_JABCRI010000010.1_prot_KAF8398787.1_156 or psbB_photosystem_II_47_kDa_protein) and psbT_photosystem_II_protein_T and psbN_photosystem_II_protein_N and (lcl_JABCRI010000017.1_prot_KAF8391526.1_719 or psbH_photosystem_II_protein_H) and PSBP-1 [At1g06680] and lcl_JABCRI010000006.1_prot_KAF8404088.1_85 and PSBY [At1g67740] and PSBR [At1g79040] and PSBX [At2g06520] and PSBW [At2g30570] and PSBTN [At3g21055] and PSBO2 [At3g50820] and PSBQA [At4g21280]) or (psbA_photosystem_II_protein_D1 and psbK_photosystem_II_protein_K and psbI_photosystem_II_protein_I and psbM_photosystem_II_protein_M and psbD_photosystem_II_protein_D2 and psbC_photosystem_II_44_kDa_protein and (lcl_JABCRI010000006.1_prot_KAF8404532.1_529 or psbZ_photosystem_II_protein_Z) and psbJ_photosystem_II_protein_J and psbL_photosystem_II_protein_L and psbF_photosystem_II_protein_VI and psbE_photosystem_II_protein_V and (lcl_JABCRI010000010.1_prot_KAF8398787.1_156 or psbB_photosystem_II_47_kDa_protein) and psbT_photosystem_II_protein_T and psbN_photosystem_II_protein_N and (lcl_JABCRI010000017.1_prot_KAF8391526.1_719 or psbH_photosystem_II_protein_H) and PSBP-1 [At1g06680] and lcl_JABCRI010000006.1_prot_KAF8404088.1_85 and PSBY [At1g67740] and PSBR [At1g79040] and PSBX [At2g06520] and PSBW [At2g30570] and PSBTN [At3g21055] and PSBQ-2 [At4g05180] and PSBO1 [At5g66570]) or (psbA_photosystem_II_protein_D1 and psbK_photosystem_II_protein_K and psbI_photosystem_II_protein_I and psbM_photosystem_II_protein_M and psbD_photosystem_II_protein_D2 and psbC_photosystem_II_44_kDa_protein and (lcl_JABCRI010000006.1_prot_KAF8404532.1_529 or psbZ_photosystem_II_protein_Z) and psbJ_photosystem_II_protein_J and psbL_photosystem_II_protein_L and psbF_photosystem_II_protein_VI and psbE_photosystem_II_protein_V and (lcl_JABCRI010000010.1_prot_KAF8398787.1_156 or psbB_photosystem_II_47_kDa_protein) and psbT_photosystem_II_protein_T and psbN_photosystem_II_protein_N and (lcl_JABCRI010000017.1_prot_KAF8391526.1_719 or psbH_photosystem_II_protein_H) and PSBP-1 [At1g06680] and lcl_JABCRI010000006.1_prot_KAF8404088.1_85 and PSBY [At1g67740] and PSBR [At1g79040] and PSBX [At2g06520] and PSBW [At2g30570] and PSBTN [At3g21055] and PSBQA [At4g21280] and PSBO1 [At5g66570]) | -
Plastoquinol:oxidized-plastocyanin oxidoreductase | 2 H+, proton [chloroplast] + 2 Oxidized plastocyanin [chloroplast] + Plastoquinol-9 [chloroplast] → 2 Reduced plastocyanin [chloroplast] + Plastoquinone-9 [chloroplast] + 4 H+, proton [thylakoidLumen] | several | 7.1.1.6 | lcl_JABCRI010000003.1_prot_KAF8409370.1_826 | -
photosystem I | Oxidized ferredoxin + Photon + Reduced plastocyanin → Reduced ferredoxin + Oxidized plastocyanin | chloroplast | 1.97.1.12 | (psaB_photosystem_I_P700_chlorophyll_a_apoprotein_A2 and psaA_photosystem_I_P700_chlorophyll_a_apoprotein_A1 and psaI_photosystem_I_subunit_VIII and psaJ_photosystem_I_subunit_IX and psaC_photosystem_I_subunit_VII and PSAD-2 [At1g03130] and PSAO [At1g08380] and PSAK [At1g30380] and PSAF [At1g31330] and PSAH2 [At1g52230] and PSAG [At1g55670] and (lcl_JABCRI010000008.1_prot_KAF8402024.1_842 or lcl_JABCRI010000014.1_prot_KAF8394208.1_498) and PSI-P [At2g46820] and lcl_JABCRI010000020.1_prot_KAF8388574.1_1006 and PSAN [At5g64040]) or (psaB_photosystem_I_P700_chlorophyll_a_apoprotein_A2 and psaA_photosystem_I_P700_chlorophyll_a_apoprotein_A1 and psaI_photosystem_I_subunit_VIII and psaJ_photosystem_I_subunit_IX and psaC_photosystem_I_subunit_VII and PSAD-2 [At1g03130] and PSAO [At1g08380] and PSAK [At1g30380] and PSAF [At1g31330] and PSAG [At1g55670] and (lcl_JABCRI010000008.1_prot_KAF8402024.1_842 or lcl_JABCRI010000014.1_prot_KAF8394208.1_498) and PSI-P [At2g46820] and PSAH-1 [At3g16140] and lcl_JABCRI010000020.1_prot_KAF8388574.1_1006 and PSAN [At5g64040]) or (psaB_photosystem_I_P700_chlorophyll_a_apoprotein_A2 and psaA_photosystem_I_P700_chlorophyll_a_apoprotein_A1 and psaI_photosystem_I_subunit_VIII and psaJ_photosystem_I_subunit_IX and psaC_photosystem_I_subunit_VII and PSAD-2 [At1g03130] and PSAO [At1g08380] and PSAK [At1g30380] and PSAF [At1g31330] and PSAH2 [At1g52230] and PSAG [At1g55670] and PSI-P [At2g46820] and lcl_JABCRI010000020.1_prot_KAF8388574.1_1006 and PSAE-1 [At4g28750] and PSAN [At5g64040]) or (psaB_photosystem_I_P700_chlorophyll_a_apoprotein_A2 and psaA_photosystem_I_P700_chlorophyll_a_apoprotein_A1 and psaI_photosystem_I_subunit_VIII and psaJ_photosystem_I_subunit_IX and psaC_photosystem_I_subunit_VII and PSAO [At1g08380] and PSAK [At1g30380] and PSAF [At1g31330] and PSAH2 [At1g52230] and PSAG [At1g55670] and (lcl_JABCRI010000008.1_prot_KAF8402024.1_842 or lcl_JABCRI010000014.1_prot_KAF8394208.1_498) and PSI-P [At2g46820] and (lcl_JABCRI010000008.1_prot_KAF8401698.1_516 or lcl_JABCRI010000020.1_prot_KAF8388019.1_451) and lcl_JABCRI010000020.1_prot_KAF8388574.1_1006 and PSAN [At5g64040]) or (psaB_photosystem_I_P700_chlorophyll_a_apoprotein_A2 and psaA_photosystem_I_P700_chlorophyll_a_apoprotein_A1 and psaI_photosystem_I_subunit_VIII and psaJ_photosystem_I_subunit_IX and psaC_photosystem_I_subunit_VII and PSAD-2 [At1g03130] and PSAO [At1g08380] and PSAK [At1g30380] and PSAF [At1g31330] and PSAG [At1g55670] and PSI-P [At2g46820] and PSAH-1 [At3g16140] and lcl_JABCRI010000020.1_prot_KAF8388574.1_1006 and PSAE-1 [At4g28750] and PSAN [At5g64040]) or (psaB_photosystem_I_P700_chlorophyll_a_apoprotein_A2 and psaA_photosystem_I_P700_chlorophyll_a_apoprotein_A1 and psaI_photosystem_I_subunit_VIII and psaJ_photosystem_I_subunit_IX and psaC_photosystem_I_subunit_VII and PSAO [At1g08380] and PSAK [At1g30380] and PSAF [At1g31330] and PSAG [At1g55670] and (lcl_JABCRI010000008.1_prot_KAF8402024.1_842 or lcl_JABCRI010000014.1_prot_KAF8394208.1_498) and PSI-P [At2g46820] and PSAH-1 [At3g16140] and (lcl_JABCRI010000008.1_prot_KAF8401698.1_516 or lcl_JABCRI010000020.1_prot_KAF8388019.1_451) and lcl_JABCRI010000020.1_prot_KAF8388574.1_1006 and PSAN [At5g64040]) or (psaB_photosystem_I_P700_chlorophyll_a_apoprotein_A2 and psaA_photosystem_I_P700_chlorophyll_a_apoprotein_A1 and psaI_photosystem_I_subunit_VIII and psaJ_photosystem_I_subunit_IX and psaC_photosystem_I_subunit_VII and PSAO [At1g08380] and PSAK [At1g30380] and PSAF [At1g31330] and PSAH2 [At1g52230] and PSAG [At1g55670] and PSI-P [At2g46820] and (lcl_JABCRI010000008.1_prot_KAF8401698.1_516 or lcl_JABCRI010000020.1_prot_KAF8388019.1_451) and lcl_JABCRI010000020.1_prot_KAF8388574.1_1006 and PSAE-1 [At4g28750] and PSAN [At5g64040]) or (psaB_photosystem_I_P700_chlorophyll_a_apoprotein_A2 and psaA_photosystem_I_P700_chlorophyll_a_apoprotein_A1 and psaI_photosystem_I_subunit_VIII and psaJ_photosystem_I_subunit_IX and psaC_photosystem_I_subunit_VII and PSAO [At1g08380] and PSAK [At1g30380] and PSAF [At1g31330] and PSAG [At1g55670] and PSI-P [At2g46820] and PSAH-1 [At3g16140] and (lcl_JABCRI010000008.1_prot_KAF8401698.1_516 or lcl_JABCRI010000020.1_prot_KAF8388019.1_451) and lcl_JABCRI010000020.1_prot_KAF8388574.1_1006 and PSAE-1 [At4g28750] and PSAN [At5g64040]) | -
Ferredoxin:NADP+ oxidoreductase | NADP+ + H+, proton + 2 Reduced ferredoxin ⇌ NADPH + 2 Oxidized ferredoxin | chloroplast | 1.18.1.2 | lcl_JABCRI010000006.1_prot_KAF8405387.1_1384 and lcl_JABCRI010000006.1_prot_KAF8405387.1_1384 | -
ferredoxin---quinone oxidoreductase (H+-translocating); NDH-1L complex; 7.1.1.10 | 6 H+, proton [chloroplast] + 2 Reduced ferredoxin [chloroplast] + Plastoquinone-9 [chloroplast] → 2 Oxidized ferredoxin [chloroplast] + Plastoquinol-9 [chloroplast] + 4 H+, proton [thylakoidLumen] | several | 7.1.1.- | lcl_JABCRI010000021.1_prot_KAF8380770.1_903 or ndhA_NADH_dehydrogenase_subunit_1 or ndhB_NADH_dehydrogenase_subunit_2 or ndhC_NADH_dehydrogenase_subunit_3 or ndhD_NADH_dehydrogenase_subunit_4 or ndhE_NADH_dehydrogenase_subunit_4L or ndhG_NADH_dehydrogenase_subunit_6 or ndhH_NADH_dehydrogenase_subunit_7 or ndhI_NADH_dehydrogenase_subunit_I or ndhJ_NADH_dehydrogenase_subunit_J or ndhK_NADH_dehydrogenase_subunit_K | -

Genes: lcl_JABCRI010000006.1_prot_KAF8405387.1_1384, lcl_JABCRI010000003.1_prot_KAF8409370.1_826, atpA_ATP_synthase_CF1_alpha_subunit, atpF_ATP_synthase_CF0_B_subunit, atpH_ATP_synthase_CF0_C_subunit, atpI_ATP_synthase_CF0_A_subunit, atpE_ATP_synthase_CF1_epsilon_subunit, lcl_JABCRI010000005.1_prot_KAF8405767.1_142, atpB_ATP_synthase_CF1_beta_subunit, lcl_JABCRI010000021.1_prot_KAF8380769.1_902, psaB_photosystem_I_P700_chlorophyll_a_apoprotein_A2, psaA_photosystem_I_P700_chlorophyll_a_apoprotein_A1, psaI_photosystem_I_subunit_VIII, psaJ_photosystem_I_subunit_IX, psaC_photosystem_I_subunit_VII, PSAD-2, PSAO, PSAK, PSAF, PSAH2, PSAG, lcl_JABCRI010000008.1_prot_KAF8402024.1_842, lcl_JABCRI010000014.1_prot_KAF8394208.1_498, PSI-P, lcl_JABCRI010000020.1_prot_KAF8388574.1_1006, PSAN, PSAH-1, PSAE-1, lcl_JABCRI010000008.1_prot_KAF8401698.1_516, lcl_JABCRI010000020.1_prot_KAF8388019.1_451, psbA_photosystem_II_protein_D1, psbK_photosystem_II_protein_K, psbI_photosystem_II_protein_I, psbM_photosystem_II_protein_M, psbD_photosystem_II_protein_D2, psbC_photosystem_II_44_kDa_protein, lcl_JABCRI010000006.1_prot_KAF8404532.1_529, psbZ_photosystem_II_protein_Z, psbJ_photosystem_II_protein_J, psbL_photosystem_II_protein_L, psbF_photosystem_II_protein_VI, psbE_photosystem_II_protein_V, lcl_JABCRI010000010.1_prot_KAF8398787.1_156, psbB_photosystem_II_47_kDa_protein, psbT_photosystem_II_protein_T, psbN_photosystem_II_protein_N, lcl_JABCRI010000017.1_prot_KAF8391526.1_719, psbH_photosystem_II_protein_H, PSBP-1, lcl_JABCRI010000006.1_prot_KAF8404088.1_85, PSBY, PSBR, PSBX, PSBW, PSBTN, PSBO2, PSBQ-2, PSBQA, PSBO1, lcl_JABCRI010000021.1_prot_KAF8380770.1_903, ndhA_NADH_dehydrogenase_subunit_1, ndhB_NADH_dehydrogenase_subunit_2, ndhC_NADH_dehydrogenase_subunit_3, ndhD_NADH_dehydrogenase_subunit_4, ndhE_NADH_dehydrogenase_subunit_4L, ndhG_NADH_dehydrogenase_subunit_6, ndhH_NADH_dehydrogenase_subunit_7, ndhI_NADH_dehydrogenase_subunit_I, ndhJ_NADH_dehydrogenase_subunit_J, ndhK_NADH_dehydrogenase_subunit_K